Exchange and demand reactions in an organism or community that the file does not name
Subsystem of YK0002 (franciscozorrilla/melanie_screen_GEMs), a genome-scale metabolic model of an organism or community that the file does not name. It holds 180 reactions.

Boundary reactions, extracellular space, both ways: (S)-Propane-1,2-diol; D-Glucose; H2O; 2',3'-Cyclic AMP; 2',3'-Cyclic CMP; 2',3'-Cyclic GMP; 2',3'-Cyclic UMP; H+; 2 Hydroxymethyl phenol; 2-Phosphoglycolate; L-Leucine; L-Alanine; Chloride; L-alanine-D-glutamate-meso-2,6-diaminoheptanedioate-D-alanine; Dextrin; L-Arabinose; L Arabinitol; 4-Aminobutanoate; Acetaldehyde; N-Acetyl-D-glucosamine; Choline; N-Acetyl-D-mannosamine; N-Acetylmuramate; Phosphate; Riboflavin; R Acetoin; Adenosine; Ammonium; 2-Oxoglutarate; L-Malate; D-Alanyl-D-alanine; D-Alanine; L-Glutamine; Glycine; L-Serine; L-Threonine; L-Arginine; Cys-Gly; Maltose; Maltotriose; Starch n=1200 repeat units (300 repeat units amylose, 900 repeat units amylopectin, corresponds to potatoe starch); Amylose (n=300 repeat units, alpha-1,4-glc); N-Acetyl-D-glucosamine(anhydrous)N-Acetylmuramic acid; D Arabinose; Fe3+; Arbutin; L-Lysine; Ornithine; L-Aspartate; Potassium; L-Proline; Beta-Alanine; Cellobiose; Methanol; Alpha Methyl D glucoside; Beta Methylglucoside; Butyrate (n-C4:0); Benzyl alcohol; Calcium; Choline sulfate; Citrate; Magnesium; Mn2+; Co2+; Zinc; Succinate; Formate; CO2; Coenzyme A; L-Carnitine; Cytosine; Cu2+; Cu+; O2; L-Glutamate; Cytidine; D-Lactate; Dimethyl sulfide; Dimethyl sulfoxide; Deoxyribose; D-Serine; Ethanolamine; Fe2+; D-Fructose; Fumarate; Sn-Glycero-3-phosphocholine; Glycerophosphoglycerol; Sn-Glycero-3-phospho-1-inositol; Glycerophosphoserine; D-Galactose; Galactitol; D-Glucosamine; Reduced glutathione; D-Gluconate; D Gluconate; Glycerol 3-phosphate; D-Glyceraldehyde; Glycine betaine; Glycogen (n=1500 repeat units) (glc alpha 1,4/6 glc); Glycerol; Guanosine; Oxidized glutathione; Hydrogen peroxide; Guanine; Hydrogen sulfide; 3-hydroxycinnamic acid; L-Histidine; 4-Hydroxyphenylacetate; 3-(3-hydroxy-phenyl)propionate; Hydroquinone; Hypoxanthine; Taurine; L-Isoleucine; Myo-Inositol; Lactose; Maltoheptaose; Maltohexaose; Maltopentaose; Maltotetraose; D-Mannose; 2(alpha-D-Mannosyl)-D-glycerate; Two linked disacharide pentapeptide murein units (uncrosslinked, middle of chain); Two disacharide linked murein units, pentapeptide crosslinked tetrapeptide (A2pm->D-ala) (middle of chain); Two disacharide linked murein units, pentapeptide corsslinked tripeptide (A2pm->A2pm) (middle of chain); Three linked disacharide pentapeptide murein units (uncrosslinked, middle of chain); Three disacharide linked murein units (pentapeptide crosslinked tetrapeptide (A2pm->D-ala) tetrapeptide corsslinked tetrapeptide (A2pm->D-ala)) (middle of chain); Two disacharide linked murein units, tetrapeptide corsslinked tetrapeptide (A2pm->D-ala) (middle of chain); Three disacharide linked murein units (tetrapeptide crosslinked tetrapeptide (A2pm->D-ala) & tetrapeptide corsslinked tetrapeptide (A2pm->D-ala)) (middle of chain); Two linked disacharide pentapeptide and tetrapeptide murein units (uncrosslinked, middle of chain); Two linked disacharide tetrapeptide murein units (uncrosslinked, middle of chain); Two linked disacharide tetrapeptide and tripeptide murein units (uncrosslinked, middle of chain); Two linked disacharide pentapeptide and tripeptide murein units (uncrosslinked, middle of chain); Melibiose; L-Methionine; L Methionine S oxide; L methionine R oxide; S-Methyl-L-methionine; D-Mannitol; Molybdate; Undecaprenyl-diphospho-N-acetylmuramoyl-(N-acetylglucosamine)-L-ala-D-glu-meso-2,6-diaminopimeloyl-D-ala-D-ala; Undecaprenyl diphosphate; Methanesulfonate; Nitrogen; NMN; Nitrite; Nitrate; Uridine; Undecaprenyl diphosphate galactose-rhamnose-mannose-abequose-acetyl; Phthiocerol dimycocerosate A (Mtb); (R)-Pantothenate.
Boundary reactions, extracellular space, both ways: Putrescine; Pyruvate; Sulfate; Urate; L-Valine; Raffinose; Ribitol; Spermidine; Urea; D-Ribose; L-Rhamnose; Salicin; D-Sorbitol; Sulfite; Sulfur; Sucrose; L-tartrate; Tetrathionate; Thiamin; Thymidine; Trehalose; Thiosulfate; Undecaprenyl phosphate; Uracil; Xanthine; D-Xylose.
Boundary reactions, cytosol, leaves the system: 5'-deoxyribose; 4-hydroxy-5-methyl-3(2H)-furanone; Lipoate (protein bound); Molybdate.